eco_can_v3 (matthewmoore1/Limonene-Project): Transport, Inner Membrane (part 1 of 2)
Organism: Escherichia coli str. K-12 substr. MG1655
321 reactions and 247 genes.
The model file names no subsystems; reactions are grouped by the subsystem or pathway that their identifiers have in BiGG, VMH, KEGG or MetaCyc, so a group may be only a fragment of its pathway.

- 1,2-Diacyl-sn-glycerol (didodecanoyl, n-C12:0) [periplasm] → 1,2-Diacyl-sn-glycerol (didodecanoyl, n-C12:0) [cytoplasm]. 1,2 diacylglycerol transport via flipping (periplasm to cytoplasm, n-C12:0), no gene assigned.
- 1,2-Diacyl-sn-glycerol (ditetradecanoyl, n-C14:0) [periplasm] → 1,2-Diacyl-sn-glycerol (ditetradecanoyl, n-C14:0) [cytoplasm]. 1,2 diacylglycerol transport via flipping (periplasm to cytoplasm, n-C14:0), no gene assigned.
- 1,2-Diacyl-sn-glycerol (ditetradec-7-enoyl, n-C14:1) [periplasm] → 1,2-Diacyl-sn-glycerol (ditetradec-7-enoyl, n-C14:1) [cytoplasm]. 1,2 diacylglycerol transport via flipping (periplasm to cytoplasm, n-C14:1), no gene assigned.
- 1,2-Diacyl-sn-glycerol (dihexadecanoyl, n-C16:0) [periplasm] → 1,2-Diacyl-sn-glycerol (dihexadecanoyl, n-C16:0) [cytoplasm]. 1,2 diacylglycerol transport via flipping (periplasm to cytoplasm, n-C16:0), no gene assigned.
- 1,2-Diacyl-sn-glycerol (dihexadec-9-enoyl, n-C16:1) [periplasm] → 1,2-Diacyl-sn-glycerol (dihexadec-9-enoyl, n-C16:1) [cytoplasm]. 1,2 diacylglycerol transport via flipping (periplasm to cytoplasm, n-C16:1), no gene assigned.
- 1,2-Diacyl-sn-glycerol (dioctadecanoyl, n-C18:0) [periplasm] → 1,2-Diacyl-sn-glycerol (dioctadecanoyl, n-C18:0) [cytoplasm]. 1,2 diacylglycerol transport via flipping (periplasm to cytoplasm, n-C18:0), no gene assigned.
- 1,2-Diacyl-sn-glycerol (dioctadec-11-enoyl, n-C18:1) [periplasm] → 1,2-Diacyl-sn-glycerol (dioctadec-11-enoyl, n-C18:1) [cytoplasm]. 1,2 diacylglycerol transport via flipping (periplasm to cytoplasm, n-C18:1), no gene assigned.
- (R)-Propane-1,2-diol [periplasm] ⇌ (R)-Propane-1,2-diol [cytoplasm]. (R)-Propane-1,2-diol facilitated transport (periplasm), no gene assigned.
- (S)-Propane-1,2-diol [periplasm] ⇌ (S)-Propane-1,2-diol [cytoplasm]. (S)-Propane-1,2-diol facilitated transport (periplasm), no gene assigned.
- 1,4-alpha-D-glucan [periplasm] + ATP [cytoplasm] + H2O [cytoplasm] → 1,4-alpha-D-glucan [cytoplasm] + ADP [cytoplasm] + H+ [cytoplasm] + Phosphate [cytoplasm]. 1,4-alpha-D-glucan transport via ABC system (periplasm), encoded by malE and malF and malG and malK.
- 2,3-diaminopropionate [periplasm] + H+ [periplasm] → 2,3-diaminopropionate [cytoplasm] + H+ [cytoplasm]. 2,3-diaminopropionate transport in via proton symport, no gene assigned.
- 2-dodecanoyl-sn-glycerol 3-phosphate [periplasm] → 2-dodecanoyl-sn-glycerol 3-phosphate [cytoplasm]. 2-Acyl-sn-glycero-3-phosphatidate (n-C12:0) transporter via facilitated diffusion (periplasm), encoded by lplT.
- 2-tetradecanoyl-sn-glycerol 3-phosphate [periplasm] → 2-tetradecanoyl-sn-glycerol 3-phosphate [cytoplasm]. 2-Acyl-sn-glycero-3-phosphatidate (n-C14:0) transporter via facilitated diffusion (periplasm), encoded by lplT.
- 2-tetradec-7-enoyl-sn-glycerol 3-phosphate [periplasm] → 2-tetradec-7-enoyl-sn-glycerol 3-phosphate [cytoplasm]. 2-Acyl-sn-glycero-3-phosphatidate (n-C14:1) transporter via facilitated diffusion (periplasm), encoded by lplT.
- 2-hexadecanoyl-sn-glycerol 3-phosphate [periplasm] → 2-hexadecanoyl-sn-glycerol 3-phosphate [cytoplasm]. 2-Acyl-sn-glycero-3-phosphatidate (n-C16:0) transporter via facilitated diffusion (periplasm), encoded by lplT.
- 2-hexadec-9-enoyl-sn-glycerol 3-phosphate [periplasm] → 2-hexadec-9-enoyl-sn-glycerol 3-phosphate [cytoplasm]. 2-Acyl-sn-glycero-3-phosphatidate (n-C16:1) transporter via facilitated diffusion (periplasm), encoded by lplT.
- 2-octadecanoyl-sn-glycerol 3-phosphate [periplasm] → 2-octadecanoyl-sn-glycerol 3-phosphate [cytoplasm]. 2-Acyl-sn-glycero-3-phosphatidate (n-C18:0) transporter via facilitated diffusion (periplasm), encoded by lplT.
- 2-octadec-11-enoyl-sn-glycerol 3-phosphate [periplasm] → 2-octadec-11-enoyl-sn-glycerol 3-phosphate [cytoplasm]. 2-Acyl-sn-glycero-3-phosphatidate (n-C18:1) transporter via facilitated diffusion (periplasm), encoded by lplT.
- 2-Acyl-sn-glycero-3-phosphoethanolamine (n-C12:0) [periplasm] → 2-Acyl-sn-glycero-3-phosphoethanolamine (n-C12:0) [cytoplasm]. 2-Acyl-sn-glycero-3-phosphoethanolamine (n-C12:0) transporter via facilitated diffusion (periplasm), encoded by lplT.
- 2-Acyl-sn-glycero-3-phosphoethanolamine (n-C14:0) [periplasm] → 2-Acyl-sn-glycero-3-phosphoethanolamine (n-C14:0) [cytoplasm]. 2-Acyl-sn-glycero-3-phosphoethanolamine (n-C14:0) transporter via facilitated diffusion (periplasm), encoded by lplT.
- 2-Acyl-sn-glycero-3-phosphoethanolamine (n-C14:1) [periplasm] → 2-Acyl-sn-glycero-3-phosphoethanolamine (n-C14:1) [cytoplasm]. 2-Acyl-sn-glycero-3-phosphoethanolamine (n-C14:1) transporter via facilitated diffusion (periplasm), encoded by lplT.
- 2-Acyl-sn-glycero-3-phosphoethanolamine (n-C16:0) [periplasm] → 2-Acyl-sn-glycero-3-phosphoethanolamine (n-C16:0) [cytoplasm]. 2-Acyl-sn-glycero-3-phosphoethanolamine (n-C16:0) transporter via facilitated diffusion (periplasm), encoded by lplT.
- 2-Acyl-sn-glycero-3-phosphoethanolamine (n-C16:1) [periplasm] → 2-Acyl-sn-glycero-3-phosphoethanolamine (n-C16:1) [cytoplasm]. 2-Acyl-sn-glycero-3-phosphoethanolamine (n-C16:1) transporter via facilitated diffusion (periplasm), encoded by lplT.
- 2-Acyl-sn-glycero-3-phosphoethanolamine (n-C18:0) [periplasm] → 2-Acyl-sn-glycero-3-phosphoethanolamine (n-C18:0) [cytoplasm]. 2-Acyl-sn-glycero-3-phosphoethanolamine (n-C18:0) transporter via facilitated diffusion (periplasm), encoded by lplT.
- 2-Acyl-sn-glycero-3-phosphoethanolamine (n-C18:1) [periplasm] → 2-Acyl-sn-glycero-3-phosphoethanolamine (n-C18:1) [cytoplasm]. 2-Acyl-sn-glycero-3-phosphoethanolamine (n-C18:1) transporter via facilitated diffusion (periplasm), encoded by lplT.
- 2-Acyl-sn-glycero-3-phosphoglycerol (n-C12:0) [periplasm] → 2-Acyl-sn-glycero-3-phosphoglycerol (n-C12:0) [cytoplasm]. 2-Acyl-sn-glycero-3-phosphoglycerol (n-C12:0) transporter via facilitated diffusion (periplasm), encoded by lplT.
- 2-Acyl-sn-glycero-3-phosphoglycerol (n-C14:0) [periplasm] → 2-Acyl-sn-glycero-3-phosphoglycerol (n-C14:0) [cytoplasm]. 2-Acyl-sn-glycero-3-phosphoglycerol (n-C14:0) transporter via facilitated diffusion (periplasm), encoded by lplT.
- 2-Acyl-sn-glycero-3-phosphoglycerol (n-C14:1) [periplasm] → 2-Acyl-sn-glycero-3-phosphoglycerol (n-C14:1) [cytoplasm]. 2-Acyl-sn-glycero-3-phosphoglycerol (n-C14:1) transporter via facilitated diffusion (periplasm), encoded by lplT.
- 2-Acyl-sn-glycero-3-phosphoglycerol (n-C16:0) [periplasm] → 2-Acyl-sn-glycero-3-phosphoglycerol (n-C16:0) [cytoplasm]. 2-Acyl-sn-glycero-3-phosphoglycerol (n-C16:0) transporter via facilitated diffusion (periplasm), encoded by lplT.
- 2-Acyl-sn-glycero-3-phosphoglycerol (n-C16:1) [periplasm] → 2-Acyl-sn-glycero-3-phosphoglycerol (n-C16:1) [cytoplasm]. 2-Acyl-sn-glycero-3-phosphoglycerol (n-C16:1) transporter via facilitated diffusion (periplasm), encoded by lplT.
- 2-Acyl-sn-glycero-3-phosphoglycerol (n-C18:0) [periplasm] → 2-Acyl-sn-glycero-3-phosphoglycerol (n-C18:0) [cytoplasm]. 2-Acyl-sn-glycero-3-phosphoglycerol (n-C18:0) transporter via facilitated diffusion (periplasm), encoded by lplT.
- 2-Acyl-sn-glycero-3-phosphoglycerol (n-C18:1) [periplasm] → 2-Acyl-sn-glycero-3-phosphoglycerol (n-C18:1) [cytoplasm]. 2-Acyl-sn-glycero-3-phosphoglycerol (n-C18:1) transporter via facilitated diffusion (periplasm), encoded by lplT.
- 3-Hydroxypropanoate [cytoplasm] + H+ [cytoplasm] → 3-Hydroxypropanoate [periplasm] + H+ [periplasm]. 3-hydroxypropionate transport via proton symport (periplasm), no gene assigned.
- 5-Dehydro-D-gluconate [periplasm] + H+ [periplasm] ⇌ 5-Dehydro-D-gluconate [cytoplasm] + H+ [cytoplasm]. 5-Dehydro-D-gluconate transport via proton symport, reversible (periplasm), encoded by idnT.
- 5-Methylthio-D-ribose [cytoplasm] + H+ [cytoplasm] → 5-Methylthio-D-ribose [periplasm] + H+ [periplasm]. 5-Methylthio-D-ribose transport via proton symport (periplasm), no gene assigned.
- Acetoacetate [periplasm] + H+ [periplasm] ⇌ Acetoacetate [cytoplasm] + H+ [cytoplasm]. acetoacetate transport via proton symport  (periplasm), encoded by atoE.
- Acetaldehyde [periplasm] ⇌ Acetaldehyde [cytoplasm]. acetaldehyde reversible transport (periplasm), spontaneous (no gene).
- N-Acetyl-D-glucosamine [periplasm] + Phosphoenolpyruvate [cytoplasm] → N-Acetyl-D-glucosamine 6-phosphate [cytoplasm] + Pyruvate [cytoplasm]. N-Acetyl-D-glucosamine transport via PEP:Pyr PTS  (periplasm), encoded by (crr and ptsG and ptsH and ptsI) or (nagE and ptsH and ptsI).
- H+ [periplasm] + Pyruvate [periplasm] ⇌ H+ [cytoplasm] + Pyruvate [cytoplasm]. pyruvate reversible transport via proton symport (periplasm), no gene assigned.
- N-Acetyl-D-mannosamine [periplasm] + Phosphoenolpyruvate [cytoplasm] → N-Acetyl-D-mannosamine 6-phosphate [cytoplasm] + Pyruvate [cytoplasm]. N-acetyl-D-mannosamine transport via PTS  (periplasm), encoded by manX and manY and manZ and ptsH and ptsI.
- N-Acetylmuramate [periplasm] + Phosphoenolpyruvate [cytoplasm] → N-acetylmuramate 6-phosphate [cytoplasm] + Pyruvate [cytoplasm]. N-acetylmuramate transport via PEP:Pyr PTS (periplasm), encoded by crr and murP and ptsH and ptsI.
- N-Acetylneuraminate [periplasm] + H+ [periplasm] → N-Acetylneuraminate [cytoplasm] + H+ [cytoplasm]. N-acetylneuraminate proton symport (periplasm), encoded by nanT.
- O-Acetyl-L-serine [cytoplasm] → O-Acetyl-L-serine [periplasm]. O-Acetyl-L-serine export via facilitated transport, encoded by eamB or eamA.
- Acetate [periplasm] + H+ [periplasm] ⇌ Acetate [cytoplasm] + H+ [cytoplasm]. acetate reversible transport via proton symport (periplasm), no gene assigned.
- Acetate [periplasm] + Sodium [periplasm] → Acetate [cytoplasm] + Sodium [cytoplasm]. Na+/Acetate symport (periplasm), encoded by actP.
- Adenine [periplasm] + H+ [periplasm] ⇌ Adenine [cytoplasm] + H+ [cytoplasm]. adenine transport via proton symport (reversible) (periplasm), encoded by xanP or adeP.
- Adenosine [periplasm] + H+ [periplasm] → Adenosine [cytoplasm] + H+ [cytoplasm]. adenosine transport in via proton symport (periplasm), encoded by nupG or nupC.
- Adenosylcobalamin [periplasm] + ATP [cytoplasm] + H2O [cytoplasm] → Adenosylcobalamin [cytoplasm] + ADP [cytoplasm] + H+ [cytoplasm] + Phosphate [cytoplasm]. Adenosylcobalamin transport via ABC system (periplasm), encoded by btuC and btuD and btuF.
- 2-Oxoglutarate [periplasm] + H+ [periplasm] ⇌ 2-Oxoglutarate [cytoplasm] + H+ [cytoplasm]. 2-oxoglutarate reversible transport via symport (periplasm), encoded by kgtP.
- D-Alanyl-D-alanine [periplasm] + ATP [cytoplasm] + H2O [cytoplasm] → ADP [cytoplasm] + D-Alanyl-D-alanine [cytoplasm] + H+ [cytoplasm] + Phosphate [cytoplasm]. D-alanyl-D-alanine (DalaDala) transport via ABC system (periplasm), encoded by (ddpA and ddpB and ddpC and ddpD and ddpF) or (dppA and dppB and dppC and dppD and dppF).
- L-Alanine [periplasm] + ATP [cytoplasm] + H2O [cytoplasm] → ADP [cytoplasm] + L-Alanine [cytoplasm] + H+ [cytoplasm] + Phosphate [cytoplasm]. L-alanine transport via ABC system (periplasm), encoded by livF and livG and livH and livJ and livM.
- L-Alanine [periplasm] + H+ [periplasm] → L-Alanine [cytoplasm] + H+ [cytoplasm]. L-alanine transport in via proton symport (periplasm), encoded by cycA.
- L-Alanine [periplasm] + Sodium [periplasm] → L-Alanine [cytoplasm] + Sodium [cytoplasm]. L-alanine transport in via sodium symport (periplasm), encoded by yaaJ.
- Allantoin [periplasm] + H+ [periplasm] ⇌ Allantoin [cytoplasm] + H+ [cytoplasm]. allantoin transport in via proton symport (periplasm), encoded by allW.
- D-Allose [periplasm] + ATP [cytoplasm] + H2O [cytoplasm] → ADP [cytoplasm] + D-Allose [cytoplasm] + H+ [cytoplasm] + Phosphate [cytoplasm]. D-allose transport via ABC system (periplasm), encoded by alsA and alsB and alsC.
- Aerobactin [periplasm] + ATP [cytoplasm] + H2O [cytoplasm] → ADP [cytoplasm] + Aerobactin [cytoplasm] + H+ [cytoplasm] + Phosphate [cytoplasm]. aerobactin transport via ABC system (periplasm), encoded by fhuB and fhuC and fhuD.
- Arbutin [periplasm] + Phosphoenolpyruvate [cytoplasm] → Arbutin 6-phosphate [cytoplasm] + Pyruvate [cytoplasm]. arbutin transport via PEP:Pyr PTS (periplasm), encoded by (bglF and ptsH and ptsI) or (ascF and ptsH and ptsI).
- L-Ascorbate [periplasm] + Phosphoenolpyruvate [cytoplasm] → L-ascorbate-6-phosphate [cytoplasm] + Pyruvate [cytoplasm]. L-ascorbate transport via PEP:Pyr PTS (periplasm), encoded by ptsH and ptsI and ulaC and ulaB and ulaA.
- L-Asparagine [periplasm] + ATP [cytoplasm] + H2O [cytoplasm] → ADP [cytoplasm] + L-Asparagine [cytoplasm] + H+ [cytoplasm] + Phosphate [cytoplasm]. L-asparagine transport via ABC system (periplasm), no gene assigned.
- L-Asparagine [periplasm] + H+ [periplasm] ⇌ L-Asparagine [cytoplasm] + H+ [cytoplasm]. L-asparagine reversible transport via proton symport (periplasm), encoded by ansP.
- arsenite [cytoplasm] + ATP [cytoplasm] + H2O [cytoplasm] → ADP [cytoplasm] + arsenite [periplasm] + H+ [cytoplasm] + Phosphate [cytoplasm]. arsenite efflux via ATP hydrolysis (periplasm) (EC 3.6.3.16), encoded by arsB.
- L-Aspartate [periplasm] + ATP [cytoplasm] + H2O [cytoplasm] → ADP [cytoplasm] + L-Aspartate [cytoplasm] + H+ [cytoplasm] + Phosphate [cytoplasm]. L-aspartate transport via ABC system (periplasm) (EC 3.6.3.21), encoded by gltI and gltJ and gltK and gltL.
- L-Aspartate [periplasm] + 2 H+ [periplasm] → L-Aspartate [cytoplasm] + 2 H+ [cytoplasm]. Aspartate transport via proton symport (2 H) (periplasm), encoded by dctA.
- L-Aspartate [periplasm] + 3 H+ [periplasm] → L-Aspartate [cytoplasm] + 3 H+ [cytoplasm]. L-asparate transport via proton symport (3 H) (periplasm), encoded by dcuA or dcuB.
- L-Aspartate [periplasm] + H+ [periplasm] → L-Aspartate [cytoplasm] + H+ [cytoplasm]. L-aspartate transport in via proton symport (periplasm), encoded by gltP.
- beta-Alanine [periplasm] + H+ [periplasm] → beta-Alanine [cytoplasm] + H+ [cytoplasm]. beta-alanine transport in via proton symport (periplasm), encoded by cycA.
- Biotin [periplasm] + H+ [periplasm] → Biotin [cytoplasm] + H+ [cytoplasm]. Biotin transport via proton symport (periplasm), no gene assigned.
- ATP [cytoplasm] + butanesulfonate [periplasm] + H2O [cytoplasm] → ADP [cytoplasm] + butanesulfonate [cytoplasm] + H+ [cytoplasm] + Phosphate [cytoplasm]. butanesulfonate transport via ABC system (periplasm), encoded by (ssuA and ssuB and ssuC) or (tauA and tauB and tauC).
- Butyrate (n-C4:0) [periplasm] + H+ [periplasm] ⇌ Butyrate (n-C4:0) [cytoplasm] + H+ [cytoplasm]. Butyrate transport via proton symport, reversible (periplasm), encoded by atoE.
- ATP [cytoplasm] + Cobinamide [periplasm] + H2O [cytoplasm] → ADP [cytoplasm] + Cobinamide [cytoplasm] + H+ [cytoplasm] + Phosphate [cytoplasm]. Cobinamide transport via ABC system (uptake, periplasm) (EC 3.6.3.33), encoded by btuC and btuD and btuF.
- ATP [cytoplasm] + Cob(I)alamin [periplasm] + H2O [cytoplasm] → ADP [cytoplasm] + Cob(I)alamin [cytoplasm] + H+ [cytoplasm] + Phosphate [cytoplasm]. Cob(1)alamin transport via ABC system (periplasm) (EC 3.6.3.33), encoded by btuC and btuD and btuF.
- ATP [cytoplasm] + Cys-Gly [periplasm] + H2O [cytoplasm] → ADP [cytoplasm] + Cys-Gly [cytoplasm] + H+ [cytoplasm] + Phosphate [cytoplasm]. L-Cysteinylglycine (Cys-Gly) transport via ABC system (periplasm), encoded by dppA and dppB and dppC and dppD and dppF.
- ATP [cytoplasm] + Choline [periplasm] + H2O [cytoplasm] → ADP [cytoplasm] + Choline [cytoplasm] + H+ [cytoplasm] + Phosphate [cytoplasm]. choline transport via ABC system (periplasm), encoded by yehW and yehX and yehY and osmF.
- Choline [periplasm] + H+ [periplasm] → Choline [cytoplasm] + H+ [cytoplasm]. choline transport via proton symport (periplasm), encoded by betT or yeaV.
- N,N'-diacetylchitobiose [periplasm] + Phosphoenolpyruvate [cytoplasm] → diacetylchitobiose-6-phosphate [cytoplasm] + Pyruvate [cytoplasm]. chitobiose transport via PEP:Pyr PTS (periplasm), encoded by ptsI.
- CO2 [periplasm] ⇌ CO2 [cytoplasm]. CO2 transporter via diffusion (periplasm), spontaneous (no gene).
- ATP [cytoplasm] + coprogen [periplasm] + H2O [cytoplasm] → ADP [cytoplasm] + coprogen [cytoplasm] + H+ [cytoplasm] + Phosphate [cytoplasm]. coprogen transport via ABC system (periplasm), encoded by fhuB and fhuC and fhuD.
- ATP [cytoplasm] + L-Carnitine [periplasm] + H2O [cytoplasm] → ADP [cytoplasm] + L-Carnitine [cytoplasm] + H+ [cytoplasm] + Phosphate [cytoplasm]. L-carnitine transport via ABC system (periplasm), encoded by proV and proW and proX.
- L-Carnitine [periplasm] + H+ [periplasm] ⇌ L-Carnitine [cytoplasm] + H+ [cytoplasm]. L-carnitine outward transport (H+ antiport), encoded by proP.
- L-Carnitine [periplasm] + gamma-butyrobetaine [cytoplasm] → L-Carnitine [cytoplasm] + gamma-butyrobetaine [periplasm]. Carnitine/butyrobetaine antiporter (periplasm), encoded by caiT.
- Cytosine [periplasm] + H+ [periplasm] → Cytosine [cytoplasm] + H+ [cytoplasm]. cytosine transport in via proton symport (periplasm), encoded by codB.
- ATP [cytoplasm] + crotonobetaine [periplasm] + H2O [cytoplasm] → ADP [cytoplasm] + crotonobetaine [cytoplasm] + H+ [cytoplasm] + Phosphate [cytoplasm]. crotonobetaine transport via ABC system (periplasm), encoded by proV and proW and proX.
- crotonobetaine [periplasm] + H+ [periplasm] ⇌ crotonobetaine [cytoplasm] + H+ [cytoplasm]. cronobetaine outward transport (H+ antiport), encoded by proP.
- Cyanate [periplasm] + H+ [periplasm] → Cyanate [cytoplasm] + H+ [cytoplasm]. Cyanate transport via proton symport (periplasm), encoded by cynX.
- ATP [cytoplasm] + D-Cysteine [periplasm] + H2O [cytoplasm] → ADP [cytoplasm] + D-Cysteine [cytoplasm] + H+ [cytoplasm] + Phosphate [cytoplasm]. D-cysteine uptake via ABC system (periplasm), no gene assigned.
- Cytidine [periplasm] + H+ [periplasm] → Cytidine [cytoplasm] + H+ [cytoplasm]. cytidine transport in via proton symport (periplasm), encoded by nupC or nupG.
- Deoxyadenosine [periplasm] + H+ [periplasm] → Deoxyadenosine [cytoplasm] + H+ [cytoplasm]. deoxyadenosine transport in via proton symport (periplasm), encoded by nupG or nupC.
- D-Alanine [periplasm] + H+ [periplasm] → D-Alanine [cytoplasm] + H+ [cytoplasm]. D-alanine transport in via proton symport (periplasm), encoded by cycA.
- meso-2,6-Diaminoheptanedioate [periplasm] + ATP [cytoplasm] + H2O [cytoplasm] → meso-2,6-Diaminoheptanedioate [cytoplasm] + ADP [cytoplasm] + H+ [cytoplasm] + Phosphate [cytoplasm]. M-diaminopimelic acid ABC transport (periplasm), no gene assigned.
- Deoxycytidine [periplasm] + H+ [periplasm] → Deoxycytidine [cytoplasm] + H+ [cytoplasm]. deoxycytidine transport in via proton symport (periplasm), encoded by nupC or nupG.
- 2-Dehydro-3-deoxy-D-gluconate [periplasm] + H+ [periplasm] ⇌ 2-Dehydro-3-deoxy-D-gluconate [cytoplasm] + H+ [cytoplasm]. 2-dehydro-3-deoxy-D-gluconate transport via proton symport, reversible (periplasm), encoded by kdgT.
- Deoxyguanosine [periplasm] + H+ [periplasm] → Deoxyguanosine [cytoplasm] + H+ [cytoplasm]. deoxyguanosine transport in via proton symport (periplasm), encoded by nupG.
- Dihydroxyacetone [periplasm] ⇌ Dihydroxyacetone [cytoplasm]. Dihydroxyacetone transport via facilitated diffusion (periplasm), no gene assigned.
- Deoxyinosine [periplasm] + H+ [periplasm] → Deoxyinosine [cytoplasm] + H+ [cytoplasm]. deoxyinosine transport in via proton symport (periplasm), encoded by nupG.
- Dimethyl sulfoxide [periplasm] ⇌ Dimethyl sulfoxide [cytoplasm]. Dimethyl sulfoxide transport via diffusion (periplasm), spontaneous (no gene).
- H+ [periplasm] + D-Serine [periplasm] → H+ [cytoplasm] + D-Serine [cytoplasm]. D-serine transport in via proton symport (periplasm), encoded by cycA.
- Deoxyuridine [periplasm] + H+ [periplasm] → Deoxyuridine [cytoplasm] + H+ [cytoplasm]. deoxyuridine transport in via proton symport (periplasm), encoded by nupG or nupC.
- Ethanolamine [periplasm] + H+ [periplasm] → Ethanolamine [cytoplasm] + H+ [cytoplasm]. ethanolamine transport in via proton symport, no gene assigned.
- ATP [cytoplasm] + ethanesulfonate [periplasm] + H2O [cytoplasm] → ADP [cytoplasm] + ethanesulfonate [cytoplasm] + H+ [cytoplasm] + Phosphate [cytoplasm]. ethanesulfonate transport via ABC system (periplasm), encoded by ssuA and ssuB and ssuC.
- Ethanol [periplasm] ⇌ Ethanol [cytoplasm]. ethanol reversible transport via diffusion (periplasm), spontaneous (no gene).
- D-Fructose 6-phosphate [periplasm] + 2 Phosphate [cytoplasm] → D-Fructose 6-phosphate [cytoplasm] + 2 Phosphate [periplasm]. Fructose-6-phosphate transport via phosphate antiport (periplasm), encoded by uhpT.
- Formaldehyde [periplasm] ⇌ Formaldehyde [cytoplasm]. formaldehyde transport via diffusion (periplasm), spontaneous (no gene).
- Enterochelin [cytoplasm] + H+ [periplasm] → Enterochelin [periplasm] + H+ [cytoplasm]. enterochelin transport (secretion), encoded by entS.
- fructoselysine [periplasm] + H+ [periplasm] → fructoselysine [cytoplasm] + H+ [cytoplasm]. Fructoselysine transport via proton symport (periplasm), encoded by frlA.
- D-Fructuronate [periplasm] + H+ [periplasm] ⇌ D-Fructuronate [cytoplasm] + H+ [cytoplasm]. D-fructuronate transport via proton symport, reversible (periplasm), encoded by gntP.
- D-Fructose [periplasm] + Phosphoenolpyruvate [cytoplasm] → D-Fructose 6-phosphate [cytoplasm] + Pyruvate [cytoplasm]. Fructose transport via PEP:Pyr PTS (f6p generating) (periplasm), encoded by manX and manY and manZ and ptsH and ptsI.
- D-Fructose [periplasm] + Phosphoenolpyruvate [cytoplasm] → D-Fructose 1-phosphate [cytoplasm] + Pyruvate [cytoplasm]. D-fructose transport via PEP:Pyr PTS (periplasm), encoded by fruA and fruB and ptsH and ptsI.
- L-Fucose [periplasm] + H+ [periplasm] ⇌ L-Fucose [cytoplasm] + H+ [cytoplasm]. L-fucose transport via proton symport (periplasm), encoded by fucP.
- Fumarate [periplasm] + 2 H+ [periplasm] → Fumarate [cytoplasm] + 2 H+ [cytoplasm]. Fumarate transport via proton symport (2 H) (periplasm), encoded by dctA.
- Fumarate [periplasm] + 3 H+ [periplasm] → Fumarate [cytoplasm] + 3 H+ [cytoplasm]. Fumarate transport via proton symport (3 H) (periplasm), encoded by dcuA or dcuB or dcuC.
- ATP [cytoplasm] + sn-Glycero-3-phosphocholine [periplasm] + H2O [cytoplasm] → ADP [cytoplasm] + sn-Glycero-3-phosphocholine [cytoplasm] + H+ [cytoplasm] + Phosphate [cytoplasm]. sn-glycerol-3-phosphocholine transport via ABC system (periplasm), encoded by ugpA and ugpB and ugpC and ugpE.
- ATP [cytoplasm] + sn-Glycero-3-phosphoethanolamine [periplasm] + H2O [cytoplasm] → ADP [cytoplasm] + sn-Glycero-3-phosphoethanolamine [cytoplasm] + H+ [cytoplasm] + Phosphate [cytoplasm]. sn-glycerol-3-phosphoethanolamine transport via ABC system (periplasm), encoded by ugpA and ugpB and ugpC and ugpE.
- ATP [cytoplasm] + Glycerophosphoglycerol [periplasm] + H2O [cytoplasm] → ADP [cytoplasm] + Glycerophosphoglycerol [cytoplasm] + H+ [cytoplasm] + Phosphate [cytoplasm]. sn-glycerol-3-phosphoglycerol transport via ABC system (periplasm), encoded by ugpA and ugpB and ugpC and ugpE.
- ATP [cytoplasm] + sn-Glycero-3-phospho-1-inositol [periplasm] + H2O [cytoplasm] → ADP [cytoplasm] + sn-Glycero-3-phospho-1-inositol [cytoplasm] + H+ [cytoplasm] + Phosphate [cytoplasm]. sn-glycerol-3-phosphoethanolamine transport via ABC system (periplasm), encoded by ugpA and ugpB and ugpC and ugpE.
- ATP [cytoplasm] + Glycerophosphoserine [periplasm] + H2O [cytoplasm] → ADP [cytoplasm] + Glycerophosphoserine [cytoplasm] + H+ [cytoplasm] + Phosphate [cytoplasm]. sn-glycerol-3-phosphoserine transport via ABC system (periplasm), encoded by ugpA and ugpB and ugpC and ugpE.
- D-Glucose 6-phosphate [periplasm] + 2 Phosphate [cytoplasm] → D-Glucose 6-phosphate [cytoplasm] + 2 Phosphate [periplasm]. Glucose-6-phosphate transport via phosphate antiport (periplasm), encoded by uhpT.
- L-Galactonate [periplasm] + H+ [periplasm] → L-Galactonate [cytoplasm] + H+ [cytoplasm]. L-galactonate transport via proton symport (periplasm), encoded by lgoT.
- D-Galactonate [periplasm] + H+ [periplasm] → D-Galactonate [cytoplasm] + H+ [cytoplasm]. D-galactonate transport via proton symport (periplasm), encoded by dgoT.
- D-Galactarate [periplasm] + H+ [periplasm] ⇌ D-Galactarate [cytoplasm] + H+ [cytoplasm]. D-galactarte transport via proton symport, reversible (periplasm), encoded by gudP or garP.
- Galactitol [periplasm] + Phosphoenolpyruvate [cytoplasm] → Galactitol 1-phosphate [cytoplasm] + Pyruvate [cytoplasm]. Galactitol transport via PEP:Pyr PTS (periplasm), encoded by gatA and gatB and gatC and ptsH and ptsI.
- D-Galacturonate [periplasm] + H+ [periplasm] ⇌ D-Galacturonate [cytoplasm] + H+ [cytoplasm]. D-galacturonate transport via proton symport, reversible (periplasm), encoded by exuT.
- ATP [cytoplasm] + D-Galactose [periplasm] + H2O [cytoplasm] → ADP [cytoplasm] + D-Galactose [cytoplasm] + H+ [cytoplasm] + Phosphate [cytoplasm]. D-galactose transport via ABC system (periplasm) (EC 3.6.3.17), encoded by (mglA and mglB and mglC) or (yjfF and ytfQ and ytfR and ytfT).
- D-Galactose [periplasm] + H+ [periplasm] → D-Galactose [cytoplasm] + H+ [cytoplasm]. D-galactose transport in via proton symport (periplasm), encoded by galP.
- D-Glucosamine 6-phosphate [periplasm] + 2 Phosphate [cytoplasm] → D-Glucosamine 6-phosphate [cytoplasm] + 2 Phosphate [periplasm]. D-Glucosamine 6-phosphate transport via phosphate antiport (periplasm), encoded by uhpT.
- D-Glucosamine [periplasm] + Phosphoenolpyruvate [cytoplasm] → D-Glucosamine 6-phosphate [cytoplasm] + Pyruvate [cytoplasm]. D-glucosamine transport via PEP:Pyr PTS (periplasm), encoded by manX and manY and manZ and ptsH and ptsI.
- D-Gluconate [periplasm] + H+ [periplasm] ⇌ D-Gluconate [cytoplasm] + H+ [cytoplasm]. D-gluconate transport via proton symport, reversible (periplasm), encoded by gntP or gntU or gntT or idnT.
- D-Glucarate [periplasm] + H+ [periplasm] ⇌ D-Glucarate [cytoplasm] + H+ [cytoplasm]. D-glucarate transport via proton symport, reversible (periplasm), encoded by garP or gudP.
- D-Glucuronate [periplasm] + H+ [periplasm] ⇌ D-Glucuronate [cytoplasm] + H+ [cytoplasm]. D-glucuronate transport via proton symport, reversible (periplasm), encoded by kdgT or exuT.
- ATP [cytoplasm] + D-Glucose [periplasm] + H2O [cytoplasm] → ADP [cytoplasm] + D-Glucose [cytoplasm] + H+ [cytoplasm] + Phosphate [cytoplasm]. D-glucose transport via ABC system (periplasm) (EC 3.6.3.17), encoded by mglA and mglB and mglC.
- D-Glucose [periplasm] + Phosphoenolpyruvate [cytoplasm] → D-Glucose 6-phosphate [cytoplasm] + Pyruvate [cytoplasm]. D-glucose transport via PEP:Pyr PTS (periplasm), encoded by (crr and malX and ptsH and ptsI) or (crr and ptsG and ptsH and ptsI) or (manX and manY and manZ and ptsH and ptsI).
- D-Glucose [periplasm] + H+ [periplasm] → D-Glucose [cytoplasm] + H+ [cytoplasm]. D-glucose transport in via proton symport (periplasm), encoded by galP.
- ATP [cytoplasm] + L-Glutamine [periplasm] + H2O [cytoplasm] → ADP [cytoplasm] + L-Glutamine [cytoplasm] + H+ [cytoplasm] + Phosphate [cytoplasm]. L-glutamine transport via ABC system (periplasm) (EC 3.6.3.21), encoded by glnH and glnP and glnQ.
- ATP [cytoplasm] + L-Glutamate [periplasm] + H2O [cytoplasm] → ADP [cytoplasm] + L-Glutamate [cytoplasm] + H+ [cytoplasm] + Phosphate [cytoplasm]. L-glutamate transport via ABC system (periplasm) (EC 3.6.3.21), encoded by gltI and gltJ and gltK and gltL.
- 4-Aminobutanoate [cytoplasm] + L-Glutamate [periplasm] ⇌ 4-Aminobutanoate [periplasm] + L-Glutamate [cytoplasm]. 4-aminobutyrate/glutamate antiport (periplasm), encoded by gadC.
- 4-Aminobutanoate [periplasm] + H+ [periplasm] → 4-Aminobutanoate [cytoplasm] + H+ [cytoplasm]. 4-aminobutyrate transport in via proton symport (periplasm), encoded by gabP.
- L-Glutamate [periplasm] + H+ [periplasm] ⇌ L-Glutamate [cytoplasm] + H+ [cytoplasm]. L-glutamate transport via proton symport, reversible (periplasm), encoded by gltP.
- L-Glutamate [periplasm] + Sodium [periplasm] → L-Glutamate [cytoplasm] + Sodium [cytoplasm]. Na+/glutamate symport (periplasm), encoded by gltS.
- D-Glyceraldehyde [periplasm] ⇌ D-Glyceraldehyde [cytoplasm]. Glyceraldehyde facilitated diffusion (periplasm), encoded by glpF.
- ATP [cytoplasm] + Glycine betaine [periplasm] + H2O [cytoplasm] → ADP [cytoplasm] + Glycine betaine [cytoplasm] + H+ [cytoplasm] + Phosphate [cytoplasm]. Glycine betaine transport via ABC system (periplasm), encoded by yehW and yehX and yehY and osmF.
- Glycine betaine [periplasm] + H+ [periplasm] → Glycine betaine [cytoplasm] + H+ [cytoplasm]. Glycine betaine transport via proton symport (periplasm), encoded by yeaV or proP.
- ATP [cytoplasm] + Glycerol 2-phosphate [periplasm] + H2O [cytoplasm] → ADP [cytoplasm] + Glycerol 2-phosphate [cytoplasm] + H+ [cytoplasm] + Phosphate [cytoplasm]. sn-Glycerol 2-phosphate transport via ABC system (periplasm), encoded by ugpA and ugpB and ugpC and ugpE.
- ATP [cytoplasm] + Glycerol 3-phosphate [periplasm] + H2O [cytoplasm] → ADP [cytoplasm] + Glycerol 3-phosphate [cytoplasm] + H+ [cytoplasm] + Phosphate [cytoplasm]. sn-Glycerol 3-phosphate transport via ABC system (periplasm) (EC 3.6.3.20), encoded by ugpA and ugpB and ugpC and ugpE.
- Glycerol 3-phosphate [periplasm] + Phosphate [cytoplasm] → Glycerol 3-phosphate [cytoplasm] + Phosphate [periplasm]. Glycerol-3-phosphate : phosphate antiporter (periplasm), encoded by glpT.
- (R)-Glycerate [periplasm] + H+ [periplasm] ⇌ (R)-Glycerate [cytoplasm] + H+ [cytoplasm]. D-glycerate transport via proton symport, reversible (periplasm), encoded by gudP or garP.
- Glycolate [periplasm] + H+ [periplasm] ⇌ Glycolate [cytoplasm] + H+ [cytoplasm]. glycolate transport via proton symport, reversible (periplasm), encoded by lldP or glcA.
- Glycolate [periplasm] + Sodium [periplasm] → Glycolate [cytoplasm] + Sodium [cytoplasm]. glycolate transport via sodium symport (periplasm), encoded by actP.
- Glycerol [cytoplasm] ⇌ Glycerol [periplasm]. glycerol transport via channel (periplasm), encoded by glpF (can also be spontaneous).
- Glycine [periplasm] + H+ [periplasm] → Glycine [cytoplasm] + H+ [cytoplasm]. glycine transport in via proton symport (periplasm), encoded by cycA or yeaV.
- Glycine [periplasm] + Sodium [periplasm] → Glycine [cytoplasm] + Sodium [cytoplasm]. glycine transport in via sodium symport (periplasm), encoded by yaaJ.
- Guanosine [periplasm] + H+ [periplasm] → Guanosine [cytoplasm] + H+ [cytoplasm]. guanosine transport in via proton symport (periplasm), encoded by nupG.
- Guanine [periplasm] + H+ [periplasm] → Guanine [cytoplasm] + H+ [cytoplasm]. guanine transport in via proton symport (periplasm), encoded by xanP.
- Guanine [periplasm] ⇌ Guanine [cytoplasm]. Guanine transport via diffusion (periplasm), no gene assigned.
- H2O [periplasm] ⇌ H2O [cytoplasm]. H2O transport via diffusion (periplasm), encoded by aqpZ (can also be spontaneous).
- Hydrogen sulfide [cytoplasm] → Hydrogen sulfide [periplasm]. h2s transport (periplasm), spontaneous (no gene).
- H2 [periplasm] ⇌ H2 [cytoplasm]. hydrogen transport diffusion (periplasm), spontaneous (no gene).
- 3-hydroxycinnamic acid [periplasm] + H+ [periplasm] ⇌ 3-hydroxycinnamic acid [cytoplasm] + H+ [cytoplasm]. 3-hydroxycinnamic acid transport via proton symport, reversible (periplasm), encoded by mhpT.
- H+ [periplasm] + Hexanoate (n-C6:0) [periplasm] ⇌ H+ [cytoplasm] + Hexanoate (n-C6:0) [cytoplasm]. hexanoate transport via proton symport, reversible (periplasm), encoded by atoE.
- ATP [cytoplasm] + H2O [cytoplasm] + L-Histidine [periplasm] → ADP [cytoplasm] + H+ [cytoplasm] + L-Histidine [cytoplasm] + Phosphate [cytoplasm]. L-histidine transport via ABC system (periplasm) (EC 3.6.3.21), encoded by hisJ and hisM and hisP and hisQ.
- H+ [periplasm] + L-Histidine [periplasm] ⇌ H+ [cytoplasm] + L-Histidine [cytoplasm]. L-histidine reversible transport via proton symport (periplasm), encoded by aroP.
- H+ [periplasm] + L-Homoserine [cytoplasm] → H+ [cytoplasm] + L-Homoserine [periplasm]. L-homoserineserine efflux via proton symport, encoded by rhtA or rhtB.
- 3-(3-hydroxy-phenyl)propionate [periplasm] + H+ [periplasm] ⇌ 3-(3-hydroxy-phenyl)propionate [cytoplasm] + H+ [cytoplasm]. 3-(3-hydroxyphenyl)propionate transport via proton symport, reversible (periplasm), encoded by mhpT.
- Hypoxanthine [periplasm] ⇌ Hypoxanthine [cytoplasm]. Hypoxanthine transport (periplasm), no gene assigned.
- H+ [periplasm] + L-Idonate [periplasm] ⇌ H+ [cytoplasm] + L-Idonate [cytoplasm]. L-idonate transport via proton symport, reversible (periplasm) (EC 3.6.3), encoded by idnT.
- ATP [cytoplasm] + H2O [cytoplasm] + L-Isoleucine [periplasm] → ADP [cytoplasm] + H+ [cytoplasm] + L-Isoleucine [cytoplasm] + Phosphate [cytoplasm]. L-isoleucine transport via ABC system (periplasm), encoded by livF and livG and livH and livJ and livM.
- H+ [periplasm] + L-Isoleucine [periplasm] ⇌ H+ [cytoplasm] + L-Isoleucine [cytoplasm]. L-isoleucine reversible transport via proton symport (periplasm), encoded by brnQ.
- myo-Inositol [periplasm] + Sodium [periplasm] → myo-Inositol [cytoplasm] + Sodium [cytoplasm]. Na+/myo-inositol symporter (periplasm), encoded by yidK.